R. opacus model A (LBLQMM/RhodococcusGSM): genome-scale metabolic model of an organism or community that the file does not name
File ropacus_model_A.xml in the GitHub repository LBLQMM/RhodococcusGSM.

The model has 2392 reactions, 1588 metabolites and 1575 genes. Metabolites by compartment: cytosol 1098, periplasm 261, extracellular space 229.
The model file names no subsystems; reactions are grouped by the subsystem or pathway that their identifiers have in BiGG, VMH, KEGG or MetaCyc, so a group may be only a fragment of its pathway.

Subsystems (reactions, genes):
- Exchange and demand reactions: 231, 0
- Transport, Inner Membrane: 224, 183
- Transport: 163, 195
- Cofactor and Prosthetic Group Biosynthesis: 150, 150
- Glycerophospholipid metabolism: 131, 25
- Cell Envelope Biosynthesis: 127, 60
- Alternate Carbon Metabolism: 125, 153
- Nucleotide Salvage Pathway: 113, 82
- Transport, Outer Membrane Porin: 72, 1
- Transport, extracellular: 57, 52
- Membrane Lipid Metabolism: 57, 52
- Inorganic Ion Transport and Metabolism: 50, 55
- Arginine and proline metabolism: 38, 49
- Lipopolysaccharide Biosynthesis / Recycling: 37, 9
- Oxidative Phosphorylation: 34, 67
- Reactions with no subsystem: 30, 22
- Murein Recycling: 29, 16
- Aromatic Compounds Degradation, Toluene Pathway: 25, 11
- Purine and Pyrimidine Biosynthesis: 24, 31
- Glycolysis / Gluconeogenesis: 23, 41
- Aromatic Compounds Degradation, B Ketoadipate pathway: 21, 24
- Fatty acid synthesis: 21, 7
- Valine, leucine, and isoleucine metabolism: 20, 33
- Tyrosine, Tryptophan, and Phenylalanine Metabolism: 20, 30
- Fatty Acid Metabolism: 20, 17
- Transport, Outer Membrane: 19, 3
- Membrane Metabolism: 19, 3
- PHAs Metabolism: 19, 3
- Citric Acid Cycle: 18, 34
- Methionine Metabolism: 18, 17
- Aromatic Compound degradation: 17, 18
- Lipids: 16, 12
- Carbohydrates and related molecules: 16, 13
- Nitrogen metabolism: 16, 18
- Folate Metabolism: 16, 19
- Pyruvate metabolism: 15, 29
- Histidine metabolism: 15, 19
- Threonine and Lysine Metabolism: 12, 20
- Pentose phosphate pathway: 12, 19
- Murein Biosynthesis: 12, 6
- Glycine and Serine Metabolism: 11, 20
- Cysteine Metabolism: 10, 16
- Alanine and Aspartate Metabolism: 10, 19
- Energy Metabolism: 10, 14
- Amino acids and related molecules: 9, 6
- Redox Metabolism: 8, 12
- Phosphate and sulfur: 8, 2
- Glutamate metabolism: 8, 22
- Anaplerotic Reactions: 8, 10
- Cell wall: 8, 1
- 4 hydroxyphenylacetate catabolism: 7, 13
- Tyrosine metabolism: 7, 10
- Valine, leucine and isoleucine degradation: 7, 8
- Sulfur metabolism: 6, 6
- Lysine metabolism: 6, 10
- Fatty acid activation: 6, 9
- Vitamins and Cofactor Biosynthesis: 6, 4
- Butanoate metabolism: 5, 6
- TCA cycle: 5, 9
- Other Amino Acid Metabolism: 5, 7
- ATP-driven transport: 5, 9
- Glycine, serine and threonine metabolism: 5, 8
- Putative Transporters: 5, 5
- Central Metabolism: 5, 8
- Fatty Acid Degradation: 4, 9
- Amino Acid Metabolism: 4, 7
- Purine metabolism: 4, 3
- Methylglyoxal Metabolism: 4, 8
- Starch and sucrose metabolism: 4, 3
- Polyprenyl Metabolism: 4, 1
- Xylan Metabolism: 4, 1
- Glyoxylate Metabolism: 4, 9
- Glycolysis: 3, 3
- Aromatic Acid Breakdown: 3, 5
- Propanoate metabolism: 3, 13
- Nucleotides and nucleic acids: 3, 5
- Nucleotide Metabolism: 3, 3
- Glycerolipid metabolism: 3, 5
- Pyrimidine metabolism: 3, 2
- Fructose and mannose metabolism: 3, 4
- Membrane bioenergetics: 3, 1
- Glyoxylate and dicarboxylate metabolism: 3, 7
- Purine synthesis: 2, 1
- Alternate Carbon and Nitrogen source, Amines and Polyamines Metabolism: 2, 5
- Glycerolipid Synthesis: 2, 1
- Folate biosynthesis: 2, 1
- Riboflavin metabolism: 2, 5
- Photosynthesis: 2, 3
- Respiratory chain: 2, 4
- Galactose metabolism: 2, 2
- Glucan Metabolism: 2, 2
- Glutathione metabolism: 2, 2
- Channel-type facilitator: 2, 5
- Laminarine Metabolism: 2, 2
- Sugar Metabolism: 2, 2
- Oxidoreduction of electron transfer metabolites: 2, 3
- Biomass and maintenance functions: 2, 4
- Gluconeogenesis: 2, 5
- Respiration: 2, 2
- Cofactor Metabolism: 2, 2
- Benzoate degradation: 1, 2
- Urea cycle and metabolism of amino groups: 1, 1
- Aminosugars metabolism: 1, 1
- Alternate Carbon, Butanediol Metabolism: 1, 4
- Transport of unknown mechanism: 1, 0
- Thiamine metabolism: 1, 1
- IMP Biosynthesis: 1, 3
- Stickland Reaction: 1, 0
- Ubiquinone Biosynthesis: 1, 1
- Other function: 1, 1
- Methanogenesis: 1, 3
- UTP/CTP de novo Synthesis: 1, 1
- Phenylacetyl-CoA pathway: 1, 4
- Methane metabolism: 1, 4
- Wood Ljungadhl Pathway: 1, 1
- Teichoic acid biosynthesis: 1, 0
- One carbon pool by folate: 1, 1
- Terpenoid backbone biosynthesis: 1, 2
- Glycine, serine, alanine, and threonine metabolism: 1, 1
- Citrate cycle (TCA cycle): 1, 1
- Fatty acid elongation: 1, 3
- Anaplerotic Pathway: 1, 1
- Inositol phosphate metabolism: 1, 1
- 1 2 Propanediol Catabolism: 1, 1
- Inositol Metabolism: 1, 2
- Nicotinate and nicotinamide metabolism: 1, 1
- Other: 1, 0
- NAD Metabolism: 1, 0
- ORN transport: 1, 3
- Photorespiration/Glyoxylate Degredation: 1, 0
- Phenylalanine metabolism: 1, 7
- CoA Biosynthesis: 1, 1
- Vitamin B6 metabolism: 1, 2
- Pyridoxine Metabolism: 1, 2
- Alternate Carbon source: 1, 0
- Nucleotides: 1, 3
- PEP-dependent transporter: 1, 1
- Secondary transporters: 1, 0
- Cofactor and Prosthetic Group Metabolism: 1, 5
- Tryptophan metabolism: 1, 3
- UREA CYCLE: 1, 4
- Transport, ABC system: 1, 5

Biomass reaction Biomass reaction: 0.0002165 10-Formyltetrahydrofolate + 0.498716 L-Alanine + 0.0002165 S-Adenosyl-L-methionine + 0.28717 L-Arginine + 0.234029 L-Asparagine + 0.234029 L-Aspartate + 52.5472 ATP + 0.00505328 Calcium + 0.00505328 Chloride + 0.00055921 Coenzyme A + 9.70851e-05 Co2+ + 0.129616 CTP + 0.000688333 Cu2+ + 0.0889105 L-Cysteine + 0.0254033 DATP + 0.0262295 DCTP + 0.0262295 DGTP + 0.0254033 DTTP + 0.0002165 Flavin adenine dinucleotide oxidized + 0.00651927 Fe2+ + 0.00758041 Fe3+ + 0.255489 L-Glutamine + 0.255489 L-Glutamate + 0.59478 Glycine + 0.000970851 Glycerol teichoic acid n45 unlinked unsubstituted + 0.000970851 Glycerol teichoic acid n45 unlinked D ala substituted + 0.000970851 Glycerol teichoic acid n45 unlinked glucose substituted + 0.208826 GTP + 47.1848 H2O + 0.0919765 L-Histidine + 0.28206 L-Isoleucine + 0.189503 Potassium + 0.437399 L-Leucine + 4.85426e-05 Lipoteichoic acid n24 linked glucose substituted + 4.85426e-05 Lipoteichoic acid n24 linked N acetyl D glucosamine + 4.85426e-05 Lipoteichoic acid n24 linked D alanine substituted + 4.85426e-05 Lipoteichoic acid n24 linked unsubstituted + 0.333158 L-Lysine + 0.149206 L-Methionine + 0.00842213 Magnesium + 0.0002165 5,10-Methylenetetrahydrofolate + 0.000670858 Mn2+ + 9.70851e-05 Menaquinol 8 + 0.00177763 Nicotinamide adenine dinucleotide + 0.00043397 Nicotinamide adenine dinucleotide phosphate + 0.00970851 Peptidoglycan subunit of Bacillus subtilis + 0.179865 L-Phenylalanine + 0.214611 L-Proline + 0.0002165 Pyridoxal 5'-phosphate + 0.0002165 Riboflavin + 0.209502 L-Serine + 0.00421155 Sulfate + 0.0002165 5,6,7,8-Tetrahydrofolate + 0.0002165 Thiamine diphosphate + 0.246292 L-Threonine + 0.0551861 L-Tryptophan + 0.133876 L-Tyrosine + 0.139904 UTP + 0.410827 L-Valine + 0.00033106 Zinc => 52.3774 ADP + 52.3774 H+ + 52.3732 Phosphate + 0.751345 Diphosphate